A KEGG organism pathway
Organism: Actinomarinicola tropica (Prokaryotes > Bacteria > Actinomycetota > Actinomarinicola) (part 4 of 6)
Projected from a reference pathway through KEGG orthologs, so not all of it need apply to this organism.

[Reaction sequence 53]
Step 6: 1-alpha-D-[(1->4)-alpha-D-Glucosyl](n-1)-alpha-D-glucopyranoside <=> alpha,alpha-Trehalose. 1-alpha-D-[(1->4)-alpha-D-Glucosyl](n-1)-alpha-D-glucopyranoside + H2O <=> alpha,alpha-Trehalose + Maltodextrin (R11256, EC 3.2.1.141). Catalysed by maltooligosyltrehalose trehalohydrolase: treZ (GH723_15020).

[Reaction sequence 54 (genes listed for only part of it)]
Step 1: L-Tyrosine <=> 3-(4-Hydroxyphenyl)pyruvate. L-Tyrosine + 2-Oxoglutarate <=> 3-(4-Hydroxyphenyl)pyruvate + L-Glutamate (R00734, EC 2.6.1.1, 2.6.1.9). Catalysed by aspartate aminotransferase: GH723_05930; histidinol-phosphate aminotransferase: hisC.
Step 2: 3-(4-Hydroxyphenyl)pyruvate <=> Homogentisate. 3-(4-Hydroxyphenyl)pyruvate + Oxygen <=> Homogentisate + CO2 (R02521, EC 1.13.11.27). Catalysed by 4-hydroxyphenylpyruvate dioxygenase: hppD (GH723_03345).
Step 3: Homogentisate <=> 4-Maleylacetoacetate. Homogentisate + Oxygen <=> 4-Maleylacetoacetate (R02519, EC 1.13.11.5). Catalysed by homogentisate 1,2-dioxygenase: GH723_03335.
Step 4: 4-Maleylacetoacetate <=> 4-Fumarylacetoacetate. Reaction R03181. No gene is listed for this step.
Step 5: 4-Fumarylacetoacetate <=> Acetoacetate + Fumarate. Acetoacetate + Fumarate <=> 4-Fumarylacetoacetate + H2O (R01364, EC 3.7.1.2). Catalysed by fumarylacetoacetase: GH723_03340.

[Reaction sequence 55]
Step 1: Sulfate <=> Adenylyl sulfate. ATP + Sulfate <=> Diphosphate + Adenylyl sulfate (R00529, EC 2.7.7.4). Catalysed by sulfate adenylyltransferase subunit 2: cysD (GH723_13665).
Step 2: Adenylyl sulfate <=> 3'-Phosphoadenylyl sulfate. ATP + Adenylyl sulfate <=> ADP + 3'-Phosphoadenylyl sulfate (R00509, EC 2.7.1.25). Catalysed by adenylylsulfate kinase: cysC (GH723_00725).
Step 3: 3'-Phosphoadenylyl sulfate <=> Sulfite. Thioredoxin + 3'-Phosphoadenylyl sulfate <=> Thioredoxin disulfide + Sulfite + Adenosine 3',5'-bisphosphate (R02021, EC 1.8.4.8). Catalysed by phosphoadenosine phosphosulfate reductase: GH723_13660.
Step 4: Sulfite <=> Hydrogen sulfide. Hydrogen sulfide + 6 Oxidized ferredoxin + 3 H2O <=> Sulfite + 6 Reduced ferredoxin + 6 H+ (R00859, EC 1.8.7.1). Catalysed by sulfite reductase (ferredoxin): GH723_14560.

[Reaction sequence 56]
Step 1: Chorismate <=> Prephenate (R01715, EC 5.4.99.5). Catalysed by chorismate mutase: GH723_07505.
Step 2: Prephenate <=> Phenylpyruvate. Prephenate <=> Phenylpyruvate + H2O + CO2 (R01373, EC 4.2.1.51). Catalysed by prephenate dehydratase: pheA (GH723_17040).
Step 3: Phenylpyruvate <=> L-Phenylalanine. L-Phenylalanine + 2-Oxoglutarate <=> Phenylpyruvate + L-Glutamate (R00694, EC 2.6.1.1, 2.6.1.9). Catalysed by aspartate aminotransferase: GH723_05930; histidinol-phosphate aminotransferase: hisC.

[Reaction sequence 57]
Step 1: Dimethylallyl diphosphate + Isopentenyl diphosphate <=> Geranyl diphosphate. Dimethylallyl diphosphate + Isopentenyl diphosphate <=> Diphosphate + Geranyl diphosphate (R01658, EC 2.5.1.1). Catalysed by geranylgeranyl diphosphate synthase, type I: GH723_16705.
Step 2: Geranyl diphosphate + Isopentenyl diphosphate <=> trans,trans-Farnesyl diphosphate. Geranyl diphosphate + Isopentenyl diphosphate <=> Diphosphate + trans,trans-Farnesyl diphosphate (R02003, EC 2.5.1.10). Catalysed by geranylgeranyl diphosphate synthase, type I: GH723_16705.
Step 3: trans,trans-Farnesyl diphosphate + Isopentenyl diphosphate <=> Geranylgeranyl diphosphate. trans,trans-Farnesyl diphosphate + Isopentenyl diphosphate <=> Diphosphate + Geranylgeranyl diphosphate (R02061, EC 2.5.1.29). Catalysed by geranylgeranyl diphosphate synthase, type I: GH723_16705.

[Reaction sequence 58 (genes listed for only part of it)]
Step 1: L-Methionine <=> S-Adenosyl-L-methionine. Orthophosphate + Diphosphate + S-Adenosyl-L-methionine <=> ATP + L-Methionine + H2O (R00177, EC 2.5.1.6). Catalysed by S-adenosylmethionine synthetase: GH723_08795.
Step 2: S-Adenosyl-L-methionine <=> S-Adenosyl-L-homocysteine. Reaction R04858. No gene is listed for this step.
Step 3: S-Adenosyl-L-homocysteine <=> L-Homocysteine. S-Adenosyl-L-homocysteine + H2O <=> Adenosine + L-Homocysteine (R00192, EC 3.13.2.1). Catalysed by adenosylhomocysteinase: GH723_12210.
Step 4: L-Serine + L-Homocysteine <=> L-Cystathionine. L-Serine + L-Homocysteine <=> L-Cystathionine + H2O (R01290, EC 4.2.1.22). Catalysed by cystathionine beta-synthase: GH723_10035.

[Reaction sequence 59 (genes listed for only part of it)]
Step 1: Tetrahydrofolate <=> 5,10-Methylenetetrahydrofolate. Reaction R00945 (GH723_05440), as in step 1 of reaction sequence 44.
Step 2: 5,10-Methylenetetrahydrofolate <=> 5,10-Methenyltetrahydrofolate. 5,10-Methylenetetrahydrofolate + NADP+ <=> 5,10-Methenyltetrahydrofolate + NADPH (R01220, EC 1.5.1.5). Catalysed by methylenetetrahydrofolate dehydrogenase (NADP+) / methenyltetrahydrofolate cyclohydrolase: GH723_01760.
Step 3: 5,10-Methenyltetrahydrofolate <=> 10-Formyltetrahydrofolate. 5,10-Methenyltetrahydrofolate + H2O <=> 10-Formyltetrahydrofolate + H+ (R01655, EC 3.5.4.9). Catalysed by methylenetetrahydrofolate dehydrogenase (NADP+) / methenyltetrahydrofolate cyclohydrolase: GH723_01760.
Step 4: 10-Formyltetrahydrofolate <=> Tetrahydrofolate. Reaction R00943. No gene is listed for this step.

[Reaction sequence 60 (genes listed for only part of it)]
Step 1: Pyruvate <=> (R)-2-Methylmalate. Reaction R07399. No gene is listed for this step.
Step 2: (R)-2-Methylmalate <=> 2-Methylmaleate. (R)-2-Methylmalate <=> 2-Methylmaleate + H2O (R03896, EC 4.2.1.35). Catalysed by 3-isopropylmalate/(R)-2-methylmalate dehydratase large subunit: GH723_00760, leuC; 3-isopropylmalate/(R)-2-methylmalate dehydratase small subunit: leuD.
Step 3: 2-Methylmaleate <=> D-erythro-3-Methylmalate. 2-Methylmaleate + H2O <=> D-erythro-3-Methylmalate (R03898, EC 4.2.1.35). Catalysed by 3-isopropylmalate/(R)-2-methylmalate dehydratase large subunit: GH723_00760, leuC; 3-isopropylmalate/(R)-2-methylmalate dehydratase small subunit: leuD.
Step 4: D-erythro-3-Methylmalate <=> 2-Oxobutanoate. 2-Oxobutanoate + CO2 + NADH + H+ <=> D-erythro-3-Methylmalate + NAD+ (R00994, EC 1.1.1.85). Catalysed by 3-isopropylmalate dehydrogenase: GH723_05995.

[Reaction sequence 61 (genes listed for only part of it)]
Step 1: GMP <=> Guanosine. GMP + H2O <=> Guanosine + Orthophosphate (R01227, EC 3.1.3.5). Catalysed by 5'-nucleotidase / UDP-sugar diphosphatase: GH723_09935.
Step 2: Guanosine <=> Guanine. Guanosine + Orthophosphate <=> Guanine + alpha-D-Ribose 1-phosphate (R02147, EC 2.4.2.1). Catalysed by purine-nucleoside phosphorylase: GH723_13690; purine-nucleoside/S-methyl-5'-thioadenosine phosphorylase / adenosine deaminase: pgeF.
Step 3: Guanine <=> Xanthine. Reaction R01676. No gene is listed for this step.
Step 4: Xanthine <=> Urate. Reaction R02103 (GH723_16330), as in step 7 of reaction sequence 52.

[Reaction sequence 62]
Step 1: Nitrate <=> Nitrite. Nitrite + Acceptor + H2O <=> Nitrate + Reduced acceptor (R00798, EC 1.7.99.-). Catalysed by assimilatory nitrate reductase catalytic subunit: GH723_15540, GH723_17265.
Step 2: Nitrite <=> Ammonia. Ammonia + 3 NAD+ + 2 H2O <=> Nitrite + 3 NADH + 3 H+ (R00787, EC 1.7.1.15). Catalysed by nitrite reductase (NADH) large subunit: nirB (GH723_15560); nitrite reductase (NADH) small subunit: nirD (GH723_15555).

[Reaction sequence 63 (genes listed for only part of it)]
Step 1: Octanoyl-[acp] <=> [Lipoyl-carrier protein E2]-N6-octanoyl-L-lysine. Reaction R12427. No gene is listed for this step.
Step 2: [Lipoyl-carrier protein E2]-N6-octanoyl-L-lysine <=> Enzyme N6-(dihydrolipoyl)lysine. [Lipoyl-carrier protein E2]-N6-octanoyl-L-lysine + [Fe-S] cluster scaffold protein carrying a [4Fe-4S]2+ cluster + 2 S-Adenosyl-L-methionine + 2 Reduced [2Fe-2S] ferredoxin + 8 H+ <=> Enzyme N6-(dihydrolipoyl)lysine + [Fe-S] cluster scaffold protein + 2 Hydrogen sulfide + 4 Fe2+ + 2 L-Methionine + 2 5'-Deoxyadenosine + 2 Oxidized [2Fe-2S] ferredoxin (R12423, EC 2.8.1.8). Catalysed by lipoyl synthase: lipA (GH723_12615).
Step 3: From the substrate of step 1: Octanoyl-[acp] <=> [Glycine cleavage system H]-N6-octanoyl-L-lysine. Reaction R12428. No gene is listed for this step.
Step 4: [Glycine cleavage system H]-N6-octanoyl-L-lysine <=> Dihydrolipoylprotein. [Glycine cleavage system H]-N6-octanoyl-L-lysine + [Fe-S] cluster scaffold protein carrying a [4Fe-4S]2+ cluster + 2 S-Adenosyl-L-methionine + 2 Reduced [2Fe-2S] ferredoxin + 8 H+ <=> Dihydrolipoylprotein + [Fe-S] cluster scaffold protein + 2 Hydrogen sulfide + 4 Fe2+ + 2 L-Methionine + 2 5'-Deoxyadenosine + 2 Oxidized [2Fe-2S] ferredoxin (R12424, EC 2.8.1.8). Catalysed by lipoyl synthase: lipA.

[Reaction sequence 64 (genes listed for only part of it)]
Step 1: 1,6-Anhydro-N-acetyl-beta-muramate <=> N-Acetylmuramic acid 6-phosphate. Reaction R12755. No gene is listed for this step.
Step 2: N-Acetylmuramic acid 6-phosphate <=> N-Acetylmuramate. N-Acetylmuramic acid 6-phosphate + H2O <=> N-Acetylmuramate + Orthophosphate (R11785, EC 3.1.3.105). Catalysed by N-acetyl-D-muramate 6-phosphate phosphatase: GH723_09310.
Step 3: N-Acetylmuramate <=> N-Acetylmuramic acid alpha-1-phosphate. Reaction R11024. No gene is listed for this step.
Step 4: N-Acetylmuramic acid alpha-1-phosphate <=> UDP-N-acetylmuramate. N-Acetylmuramic acid alpha-1-phosphate + UTP <=> UDP-N-acetylmuramate + Diphosphate (R11025, EC 2.7.7.99). Catalysed by N-acetyl-alpha-D-muramate 1-phosphate uridylyltransferase: GH723_10640.

[Further reactions]
(25R)-3alpha,7alpha,12alpha-Trihydroxy-5beta-cholestan-26-oyl-CoA <=> (25S)-3alpha,7alpha,12alpha-Trihydroxy-5beta-cholestan-26-oyl-CoA (R08734, EC 5.1.99.4). Catalysed by alpha-methylacyl-CoA racemase: GH723_06670.
(25R)-3alpha,7alpha-Dihydroxy-5beta-cholestanoyl-CoA <=> (25S)-3alpha,7alpha-Dihydroxy-5beta-cholestanoyl-CoA (R08739, EC 5.1.99.4). Catalysed by alpha-methylacyl-CoA racemase: GH723_06670.
Acetyl-CoA <=> Malonyl-CoA. ATP + Acetyl-CoA + HCO3- <=> ADP + Orthophosphate + Malonyl-CoA (R00742, EC 6.4.1.2). Catalysed by acetyl-CoA carboxylase biotin carboxyl carrier protein: GH723_05065; acetyl-CoA/propionyl-CoA/long-chain acyl-CoA carboxylase, biotin carboxylase, biotin carboxyl carrier protein: GH723_12385.
Propenoyl-CoA <=> Propanoyl-CoA. Propanoyl-CoA + NADP+ <=> Propenoyl-CoA + NADPH + H+ (R00919, EC 1.3.1.-). Catalysed by acrylyl-CoA reductase (NADPH): GH723_08980.
(3S)-Citramalyl-CoA <=> Acetyl-CoA + Pyruvate (R00237, EC 4.1.3.25). Catalysed by malyl-CoA/(S)-citramalyl-CoA lyase: GH723_12970.
Long-chain trans-2-enoyl-[acyl-carrier protein] => Long-chain acyl-[acyl-carrier protein]. Long-chain acyl-[acyl-carrier protein] + NAD+ <=> Long-chain trans-2-enoyl-[acyl-carrier protein] + NADH + H+ (R13261, EC 1.3.1.118). Catalysed by meromycolic acid enoyl-[acyl-carrier protein] reductase: fabI (GH723_08465).
Very-long-chain trans-2-enoyl-[acyl-carrier protein] => Very-long-chain acyl-[acyl-carrier protein]. Very-long-chain acyl-[acyl-carrier protein] + NAD+ <=> Very-long-chain trans-2-enoyl-[acyl-carrier protein] + NADH + H+ (R13265, EC 1.3.1.118). Catalysed by meromycolic acid enoyl-[acyl-carrier protein] reductase: fabI.
Ultra-long-chain mono-unsaturated trans-2-enoyl-[acyl-carrier protein] <=> Ultra-long-chain mono-unsaturated acyl-[acyl-carrier protein]. Ultra-long-chain mono-unsaturated acyl-[acyl-carrier protein] + NAD+ <=> Ultra-long-chain mono-unsaturated trans-2-enoyl-[acyl-carrier protein] + NADH + H+ (R13269, EC 1.3.1.118). Catalysed by meromycolic acid enoyl-[acyl-carrier protein] reductase: fabI.
Ultra-long-chain di-unsaturated trans-2-enoyl-[acyl-carrier protein] <=> Ultra-long-chain di-unsaturated acyl-[acyl-carrier protein]. Ultra-long-chain di-unsaturated acyl-[acyl-carrier protein] + NAD+ <=> Ultra-long-chain di-unsaturated trans-2-enoyl-[acyl-carrier protein] + NADH + H+ (R13273, EC 1.3.1.118). Catalysed by meromycolic acid enoyl-[acyl-carrier protein] reductase: fabI.
3-Oxo-OPC8-CoA <=> OPC6-CoA. OPC6-CoA + Acetyl-CoA <=> CoA + 3-Oxo-OPC8-CoA (R07891, EC 2.3.1.16). Catalysed by acetyl-CoA acyltransferase: GH723_06435, GH723_16965, GH723_16880.
3-Oxo-OPC6-CoA <=> OPC4-CoA. OPC4-CoA + Acetyl-CoA <=> CoA + 3-Oxo-OPC6-CoA (R07895, EC 2.3.1.16). Catalysed by acetyl-CoA acyltransferase: GH723_06435, GH723_16965, GH723_16880.
3-Oxo-OPC4-CoA <=> (+)-7-Isojasmonic acid CoA. (+)-7-Isojasmonic acid CoA + Acetyl-CoA <=> CoA + 3-Oxo-OPC4-CoA (R07899, EC 2.3.1.16). Catalysed by acetyl-CoA acyltransferase: GH723_06435, GH723_16965, GH723_16880.
2-Oxoglutarate <=> L-Glutamate. L-Glutamate + NADP+ + H2O <=> 2-Oxoglutarate + Ammonia + NADPH + H+ (R00248, EC 1.4.1.4). Catalysed by glutamate dehydrogenase (NADP+): GH723_00290.
D-Erythrose 4-phosphate + Glycerone phosphate <=> Sedoheptulose 1,7-bisphosphate. Sedoheptulose 1,7-bisphosphate <=> Glycerone phosphate + D-Erythrose 4-phosphate (R01829, EC 4.1.2.13). Catalysed by fructose-bisphosphate aldolase, class I: GH723_14035.
5'-Methylthioadenosine <=> 5-Methylthio-D-ribose. 5'-Methylthioadenosine + H2O <=> Adenine + 5-Methylthio-D-ribose (R01401, EC 3.2.2.9). Catalysed by adenosylhomocysteine nucleosidase: GH723_16435.
5'-Methylthioadenosine <=> S-Methyl-5-thio-D-ribose 1-phosphate. 5'-Methylthioadenosine + Orthophosphate <=> Adenine + S-Methyl-5-thio-D-ribose 1-phosphate (R01402, EC 2.4.2.28). Catalysed by purine-nucleoside/S-methyl-5'-thioadenosine phosphorylase / adenosine deaminase: pgeF.
Precorrin 2 <=> Sirohydrochlorin. Precorrin 2 + NAD+ <=> Sirohydrochlorin + NADH + H+ (R03947, EC 1.3.1.76). Catalysed by precorrin-2 dehydrogenase: GH723_14425.
Sirohydrochlorin <=> Cobalt-sirohydrochlorin. Sirohydrochlorin + Cobalt ion <=> Cobalt-sirohydrochlorin + 2 H+ (R05807, EC 4.99.1.3). Catalysed by sirohydrochlorin cobaltochelatase: GH723_01540.
(5S,6S)-6-Amino-5-hydroxycyclohexa-1,3-diene-1-carboxylate <=> (1R,6S)-6-Amino-5-oxocyclohex-2-ene-1-carboxylate (R09707, EC 5.3.3.17). Catalysed by trans-2,3-dihydro-3-hydroxyanthranilate isomerase: GH723_14145.
(S)-2-Hydroxyglutarate <=> 2-Oxoglutarate. (S)-2-Hydroxyglutarate + Quinone <=> 2-Oxoglutarate + Hydroquinone (R12217, EC 1.1.5.13). Catalysed by (S)-2-hydroxyglutarate dehydrogenase: lhgO (GH723_15325).
Glutaryl-CoA <=> Crotonoyl-CoA. Glutaryl-CoA + Electron-transferring flavoprotein <=> Crotonoyl-CoA + Reduced electron-transferring flavoprotein + CO2 (R02488, EC 1.3.8.6). Catalysed by glutaryl-CoA dehydrogenase: GH723_08405.
L-Lysine <=> D-Lysine (R00460, EC 5.1.1.10). Catalysed by amino-acid racemase: GH723_03640.
L-2-Aminoadipate <=> 2-Oxoadipate. L-2-Aminoadipate + 2-Oxoglutarate <=> 2-Oxoadipate + L-Glutamate (R01939, EC 2.6.1.39). Catalysed by 2-aminoadipate transaminase: GH723_14260.
2-Methoxy-6-all-trans-polyprenyl-1,4-benzoquinol <=> 5-Methoxy-2-methyl-3-(all-trans-polyprenyl)benzene-1,4-diol. S-Adenosyl-L-methionine + 2-Methoxy-6-all-trans-polyprenyl-1,4-benzoquinol <=> S-Adenosyl-L-homocysteine + 5-Methoxy-2-methyl-3-(all-trans-polyprenyl)benzene-1,4-diol (R09737, EC 2.1.1.201). Catalysed by demethylmenaquinone methyltransferase / 2-methoxy-6-polyprenyl-1,4-benzoquinol methylase: GH723_10660.
UDP-glucose <=> UDP-glucuronate. UDP-glucose + H2O + 2 NAD+ <=> UDP-glucuronate + 2 NADH + 2 H+ (R00286, EC 1.1.1.22). Catalysed by UDPglucose 6-dehydrogenase: GH723_12365.
trans-Cinnamate <=> cis-3-(3-Carboxyethenyl)-3,5-cyclohexadiene-1,2-diol. trans-Cinnamate + Oxygen + NADH + H+ <=> cis-3-(3-Carboxyethenyl)-3,5-cyclohexadiene-1,2-diol + NAD+ (R06783, EC 1.14.12.19). Catalysed by 3-phenylpropionate/trans-cinnamate dioxygenase ferredoxin component: GH723_12850.
(3S)-3-Hydroxyadipyl-CoA <=> 3-Oxoadipyl-CoA. (3S)-3-Hydroxyadipyl-CoA + NAD+ <=> 3-Oxoadipyl-CoA + NADH + H+ (R06941, EC 1.1.1.157). Catalysed by 3-hydroxybutyryl-CoA dehydrogenase: GH723_16465.
3-Oxoadipyl-CoA <=> Succinyl-CoA. Succinyl-CoA + Acetyl-CoA <=> CoA + 3-Oxoadipyl-CoA (R00829, EC 2.3.1.16). Catalysed by acetyl-CoA acyltransferase: GH723_06435, GH723_16965, GH723_16880.
3,4-Dihydroxy-L-phenylalanine <=> 4,5-seco-Dopa. 3,4-Dihydroxy-L-phenylalanine + Oxygen <=> 4,5-seco-Dopa (R08836, EC 1.13.11.-). Catalysed by 4,5-DOPA dioxygenase extradiol: ygiD (GH723_03650).
(Z)-But-2-ene-1,2,3-tricarboxylate <=> (2S,3R)-3-Hydroxybutane-1,2,3-tricarboxylate. (2S,3R)-3-Hydroxybutane-1,2,3-tricarboxylate <=> (Z)-But-2-ene-1,2,3-tricarboxylate + H2O (R04425, EC 4.2.1.99). Catalysed by aconitate hydratase A / 2-methylisocitrate dehydratase: acnA, GH723_08280.
Oxaloacetate <=> L-Aspartate. L-Aspartate + 2-Oxoglutarate <=> Oxaloacetate + L-Glutamate (R00355, EC 2.6.1.1). Catalysed by aspartate aminotransferase: GH723_05930.
Anthraniloyl-CoA <=> 2-Methylquinolin-4-ol. Anthraniloyl-CoA + 2 Malonyl-CoA <=> 2-Methylquinolin-4-ol + 3 CO2 + 3 CoA (R12049, EC 2.3.1.-). Catalysed by acyl carrier protein: GH723_06810, acpP (GH723_10490), GH723_16805.
Indoleglycerol phosphate <=> Indole. Indoleglycerol phosphate <=> Indole + D-Glyceraldehyde 3-phosphate (R02340, EC 4.2.1.20). Catalysed by tryptophan synthase alpha chain: GH723_10540; tryptophan synthase beta chain: trpB.
Nitrite <=> Nitric oxide. Nitric oxide + H2O + Ferricytochrome c <=> Nitrite + Ferrocytochrome c + H+ (R00783, EC 1.7.2.1). Catalysed by nitrite reductase (NO-forming): GH723_04790.
Nitrite <=> Nitric oxide. Nitric oxide + H2O + Oxidized azurin <=> Nitrite + Reduced azurin + H+ (R00785, EC 1.7.2.1). Catalysed by nitrite reductase (NO-forming): GH723_04790.
Acetate <=> Acetyl phosphate. ATP + Acetate <=> ADP + Acetyl phosphate (R00315, EC 2.7.2.1). Catalysed by acetate kinase: GH723_02750, GH723_14915.
Acetate <=> Acetyl-CoA. ATP + Acetate + CoA <=> AMP + Diphosphate + Acetyl-CoA (R00235, EC 6.2.1.1). Catalysed by acetyl-CoA synthetase: acs (GH723_01155), acsA (GH723_16795).
D-Glucose 1-phosphate <=> UDP-glucose. UTP + D-Glucose 1-phosphate <=> Diphosphate + UDP-glucose (R00289, EC 2.7.7.9). Catalysed by UTP--glucose-1-phosphate uridylyltransferase: galU (GH723_13865).
5,10-Methylenetetrahydrofolate <=> 5-Methyltetrahydrofolate. 5-Methyltetrahydrofolate + NAD+ <=> 5,10-Methylenetetrahydrofolate + NADH + H+ (R07168, EC 1.5.1.54). Catalysed by methylenetetrahydrofolate reductase (NADH): metF (GH723_01775).
2-Oxo-3-hydroxy-4-phosphobutanoate <=> O-Phospho-4-hydroxy-L-threonine. O-Phospho-4-hydroxy-L-threonine + 2-Oxoglutarate <=> 2-Oxo-3-hydroxy-4-phosphobutanoate + L-Glutamate (R05085, EC 2.6.1.52). Catalysed by phosphoserine aminotransferase: GH723_05925.
Pyridoxine phosphate <=> Pyridoxal phosphate. Pyridoxine phosphate + Oxygen <=> Hydrogen peroxide + Pyridoxal phosphate (R00278, EC 1.4.3.5). Catalysed by pyridoxamine 5'-phosphate oxidase: pdxH (GH723_00550).
Thiamin monophosphate <=> Thiamine. Thiamin monophosphate + H2O <=> Thiamine + Orthophosphate (R02135, EC 3.1.3.100). Catalysed by ribosome biogenesis GTPase / thiamine phosphate phosphatase: rsgA (GH723_07135).
Thiamine <=> Thiamin diphosphate. ATP + Thiamine <=> AMP + Thiamin diphosphate (R00619, EC 2.7.6.2). Catalysed by thiamine pyrophosphokinase: GH723_08410.
L-Tryptophan <=> Tryptamine. L-Tryptophan <=> Tryptamine + CO2 (R00685, EC 4.1.1.105, 4.1.1.28). Catalysed by aromatic-L-amino-acid/L-tryptophan decarboxylase: GH723_01625.
2-trans,6-trans-Farnesal <=> Farnesoic acid. 2-trans,6-trans-Farnesal + NAD+ + H2O <=> Farnesoic acid + NADH + H+ (R08146, EC 1.2.1.3). Catalysed by aldehyde dehydrogenase (NAD+): GH723_01790, GH723_13645, GH723_15090.
N-Formimino-L-glutamate <=> L-Glutamate. 5-Formiminotetrahydrofolate + L-Glutamate <=> Tetrahydrofolate + N-Formimino-L-glutamate (R02287, EC 2.1.2.5). Catalysed by glutamate formiminotransferase / 5-formyltetrahydrofolate cyclo-ligase: GH723_01895.
L-Threonine <=> 2-Oxobutanoate. L-Threonine <=> 2-Oxobutanoate + Ammonia (R00996, EC 4.3.1.19). Catalysed by threonine dehydratase: ilvA (GH723_00195), GH723_08430.
S-Adenosyl-L-homocysteine <=> S-Ribosyl-L-homocysteine. S-Adenosyl-L-homocysteine + H2O <=> S-Ribosyl-L-homocysteine + Adenine (R00194, EC 3.2.2.9). Catalysed by adenosylhomocysteine nucleosidase: GH723_16435.
L-Tyrosine <=> Tyramine. L-Tyrosine <=> Tyramine + CO2 (R00736, EC 4.1.1.28). Catalysed by aromatic-L-amino-acid/L-tryptophan decarboxylase: GH723_01625.
Ammonia <=> L-Glutamine. ATP + L-Glutamate + Ammonia <=> ADP + Orthophosphate + L-Glutamine (R00253, EC 6.3.1.2). Catalysed by glutamine synthetase: GH723_16300, GH723_16305.
Very-long-chain acyl-CoA <=> Very-long-chain alpha-carboxyacyl-CoA. ATP + Very-long-chain acyl-CoA + HCO3- <=> ADP + Orthophosphate + Very-long-chain alpha-carboxyacyl-CoA (R13256, EC 6.4.1.-). Catalysed by acetyl-CoA/propionyl-CoA/long-chain acyl-CoA carboxylase, biotin carboxylase, biotin carboxyl carrier protein: GH723_12385.
(2R)-O-Phospho-3-sulfolactate <=> (2R)-3-Sulfolactate. (2R)-O-Phospho-3-sulfolactate + H2O <=> (2R)-3-Sulfolactate + Orthophosphate (R05789, EC 3.1.3.71). Catalysed by 2-phosphosulfolactate phosphatase: GH723_17595.
(2R)-3-Sulfolactate <=> 3-Sulfopyruvate. (2R)-3-Sulfolactate + NAD+ <=> 3-Sulfopyruvate + NADH + H+ (R07136, EC 1.1.1.37). Catalysed by malate dehydrogenase: GH723_01815.
Acetyl-CoA + Malonyl-[acyl-carrier protein] <=> Acetoacetyl-[acp]. Acetyl-CoA + Malonyl-[acyl-carrier protein] <=> Acetoacetyl-[acp] + CoA + CO2 (R10707, EC 2.3.1.180). Catalysed by 3-oxoacyl-[acyl-carrier-protein] synthase III: fabH (GH723_10480).
L-Serine <=> Pyruvate. L-Serine <=> Pyruvate + Ammonia (R00220, EC 4.3.1.19). Catalysed by threonine dehydratase: ilvA, GH723_08430.
3-Aminopropanal <=> beta-Alanine. 3-Aminopropanal + NAD+ + H2O <=> beta-Alanine + NADH + H+ (R00904, EC 1.2.1.3). Catalysed by aldehyde dehydrogenase (NAD+): GH723_01790, GH723_13645, GH723_15090.
CDP-3,6-dideoxy-D-glucose <=> CDP-3,6-dideoxy-D-mannose (R04266, EC 5.1.3.10). Catalysed by CDP-paratose 2-epimerase: GH723_12350.
L-Glutamate + L-Cysteine <=> gamma-L-Glutamyl-L-cysteine. ATP + L-Glutamate + L-Cysteine <=> ADP + Orthophosphate + gamma-L-Glutamyl-L-cysteine (R00894, EC 6.3.2.2). Catalysed by glutamate---cysteine ligase / carboxylate-amine ligase: GH723_06310.
UDP-2-acetamido-3-amino-2,3-dideoxy-alpha-D-glucuronate <=> UDP-2,3-diacetamido-2,3-dideoxy-alpha-D-glucuronate. Acetyl-CoA + UDP-2-acetamido-3-amino-2,3-dideoxy-alpha-D-glucuronate <=> CoA + UDP-2,3-diacetamido-2,3-dideoxy-alpha-D-glucuronate (R10100, EC 2.3.1.201). Catalysed by UDP-2-acetamido-3-amino-2,3-dideoxy-glucuronate N-acetyltransferase: GH723_13245.
Decaprenol phosphate + UDP-N-acetyl-D-glucosamine <=> GlcNAc-pyrophosphoryldecaprenol. UDP-N-acetyl-D-glucosamine + Decaprenol phosphate <=> UMP + GlcNAc-pyrophosphoryldecaprenol (R12075, EC 2.7.8.35). Catalysed by UDP-GlcNAc:undecaprenyl-phosphate/decaprenyl-phosphate GlcNAc-1-phosphate transferase: GH723_05445.
GlcNAc-pyrophosphoryldecaprenol + dTDP-L-rhamnose <=> Rhamnosyl-N-acetyl-glucosaminyl-decaprenyl diphosphate. dTDP-L-rhamnose + GlcNAc-pyrophosphoryldecaprenol <=> dTDP + Rhamnosyl-N-acetyl-glucosaminyl-decaprenyl diphosphate (R12077, EC 2.4.1.289). Catalysed by N-acetylglucosaminyl-diphospho-decaprenol L-rhamnosyltransferase: GH723_09785.
1D-myo-Inositol 3-phosphate <=> myo-Inositol. 1D-myo-Inositol 3-phosphate + H2O <=> myo-Inositol + Orthophosphate (R01187, EC 3.1.3.25). Catalysed by myo-inositol-1(or 4)-monophosphatase: GH723_10930, GH723_11210.
L-Arginine <=> Agmatine. L-Arginine <=> Agmatine + CO2 (R00566, EC 4.1.1.19). Catalysed by arginine decarboxylase: GH723_16865.
N4-Acetylaminobutanal <=> 4-Acetamidobutanoate. N4-Acetylaminobutanal + NAD+ + H2O <=> 4-Acetamidobutanoate + NADH + H+ (R05050, EC 1.2.1.3). Catalysed by aldehyde dehydrogenase (NAD+): GH723_01790, GH723_13645, GH723_15090.
5-Hydroxy-L-tryptophan <=> Serotonin. 5-Hydroxy-L-tryptophan <=> Serotonin + CO2 (R02701, EC 4.1.1.28). Catalysed by aromatic-L-amino-acid/L-tryptophan decarboxylase: GH723_01625.
3,4-Dihydroxy-L-phenylalanine <=> Dopamine. 3,4-Dihydroxy-L-phenylalanine <=> Dopamine + CO2 (R02080, EC 4.1.1.28). Catalysed by aromatic-L-amino-acid/L-tryptophan decarboxylase: GH723_01625.
UDP-alpha-D-galactose <=> UDP-glucose. UDP-glucose <=> UDP-alpha-D-galactose (R00291, EC 5.1.3.2). Catalysed by UDP-glucose 4-epimerase: galE (GH723_09090), GH723_12330, GH723_13130.
1-Acyl-sn-glycerol 3-phosphate <=> Phosphatidate. Phosphatidate + CoA <=> 1-Acyl-sn-glycerol 3-phosphate + Acyl-CoA (R02241, EC 2.3.1.51). Catalysed by 1-acyl-sn-glycerol-3-phosphate acyltransferase: GH723_08320, GH723_08480, GH723_09125.
2,5-Dioxopentanoate <=> 2-Oxoglutarate. 2,5-Dioxopentanoate + NADP+ + H2O <=> 2-Oxoglutarate + NADPH + H+ (R00264, EC 1.2.1.3). Catalysed by aldehyde dehydrogenase (NAD+): GH723_01790, GH723_13645, GH723_15090.
(S)-1-Pyrroline-5-carboxylate <=> L-Proline. L-Proline + NAD+ <=> (S)-1-Pyrroline-5-carboxylate + NADH + H+ (R01248, EC 1.5.1.2). Catalysed by pyrroline-5-carboxylate reductase: proC.
3-(Methylthio)propanoyl-CoA <=> 3-(Methylthio)acryloyl-CoA. 3-(Methylthio)propanoyl-CoA + Acceptor <=> 3-(Methylthio)acryloyl-CoA + Reduced acceptor (R11130, EC 1.3.99.41). Catalysed by 3-(methylsulfanyl)propanoyl-CoA dehydrogenase: GH723_08005.
Prephenate <=> 3-(4-Hydroxyphenyl)pyruvate. Prephenate + NAD+ <=> 3-(4-Hydroxyphenyl)pyruvate + CO2 + NADH + H+ (R01728, EC 1.3.1.12). Catalysed by prephenate dehydrogenase: GH723_09110.
Phosphatidate <=> CDP-diacylglycerol. CTP + Phosphatidate <=> Diphosphate + CDP-diacylglycerol (R01799, EC 2.7.7.41). Catalysed by phosphatidate cytidylyltransferase: GH723_06940.
Fe-coproporphyrin III <=> Heme. Fe-coproporphyrin III + 2 S-Adenosyl-L-methionine <=> Heme + 2 CO2 + 2 5'-Deoxyadenosine + 2 L-Methionine (R12002, EC 1.3.98.6). Catalysed by AdoMet-dependent heme synthase: GH723_05515.
L-Ornithine <=> D-Ornithine (R00672, EC 5.1.1.10). Catalysed by amino-acid racemase: GH723_03640.
L-Arogenate <=> L-Phenylalanine. L-Arogenate <=> L-Phenylalanine + H2O + CO2 (R00691, EC 4.2.1.51). Catalysed by prephenate dehydratase: pheA.
Sphingosine 1-phosphate <=> Ethanolamine phosphate. Sphingosine 1-phosphate <=> Ethanolamine phosphate + Hexadecenal (R06516, EC 4.1.2.27). Catalysed by sphinganine-1-phosphate aldolase: GH723_00780.
Starch <=> D-Glucose 1-phosphate. Starch + Orthophosphate <=> Amylose + D-Glucose 1-phosphate (R02111, EC 2.4.1.1). Catalysed by glycogen phosphorylase: glgP (GH723_15080); 4-alpha-glucanotransferase: GH723_15220; glycogen debranching enzyme: GH723_02820.
UDP-N-acetyl-alpha-D-glucosamine <=> UDP-N-acetyl-D-mannosamine (R00420, EC 5.1.3.14). Catalysed by UDP-N-acetylglucosamine 2-epimerase (non-hydrolysing): GH723_13255, GH723_15165.
Hexadecanoic acid <=> Palmitoyl-CoA. ATP + Hexadecanoic acid + CoA <=> AMP + Palmitoyl-CoA + Diphosphate (R01280, EC 6.2.1.3). Catalysed by long-chain-fatty-acid---CoA ligase: GH723_00930, GH723_02225, GH723_05305, GH723_14520.
Ubiquinone + NADH + H+ => Ubiquinol + NAD+. Ubiquinone + NADH + H+ + 4 H+ <=> Ubiquinol + NAD+ + 4 H+ (R11945, EC 7.1.1.2). Catalysed by NADH-quinone oxidoreductase subunit A: GH723_01010, GH723_01085; NADH-quinone oxidoreductase subunit B: GH723_01015, GH723_01090; NADH-quinone oxidoreductase subunit C: GH723_01020, GH723_01095; NADH-quinone oxidoreductase subunit D: GH723_01025, GH723_01100; NADH-quinone oxidoreductase subunit E: nuoE (GH723_01030); NADH-quinone oxidoreductase subunit F: nuoF (GH723_01035); NADH-quinone oxidoreductase subunit G: nuoG (GH723_01040); NADH-quinone oxidoreductase subunit H: nuoH (GH723_01045), GH723_01105, GH723_02940, GH723_14810; NADH-quinone oxidoreductase subunit I: nuoI (GH723_01050), GH723_01110; NADH-quinone oxidoreductase subunit J: GH723_01055, GH723_01115, GH723_02935, GH723_14815; NADH-quinone oxidoreductase subunit K: nuoK (GH723_01060); NADH-quinone oxidoreductase subunit L: nuoL (GH723_01065), GH723_01125, GH723_02925, GH723_14825; NADH-quinone oxidoreductase subunit M: GH723_01070, GH723_01130, GH723_02920, GH723_14830; NADH-quinone oxidoreductase subunit N: nuoN (GH723_01075), nuoN (GH723_01135), nuoN (GH723_02915), nuoN (GH723_14835); NAD(P)H-quinone oxidoreductase subunit 3: GH723_02950, GH723_14800; NAD(P)H-quinone oxidoreductase subunit 4L: nuoK (GH723_01120), nuoK (GH723_02930), nuoK (GH723_14820).
D-Ribose 5-phosphate <=> 5-Phospho-alpha-D-ribose 1-diphosphate. ATP + D-Ribose 5-phosphate <=> AMP + 5-Phospho-alpha-D-ribose 1-diphosphate (R01049, EC 2.7.6.1). Catalysed by ribose-phosphate pyrophosphokinase: GH723_13370.
Plastoquinol + Oxidized plastocyanin => Plastoquinone + Reduced plastocyanin. Plastoquinol + 2 Oxidized plastocyanin + 2 H+ <=> Plastoquinone + 2 Reduced plastocyanin + 4 H+ (R03817, EC 7.1.1.6). Catalysed by cytochrome b6-f complex iron-sulfur subunit: GH723_00995.
D-Ribose 5-phosphate + D-Glyceraldehyde 3-phosphate + L-Glutamine <=> Pyridoxal phosphate. D-Ribose 5-phosphate + D-Glyceraldehyde 3-phosphate + L-Glutamine <=> Pyridoxal phosphate + L-Glutamate + 3 H2O + Orthophosphate (R10089, EC 4.3.3.6). Catalysed by pyridoxal 5'-phosphate synthase pdxS subunit: pdxS (GH723_08540); pyridoxal 5'-phosphate synthase pdxT subunit: pdxT (GH723_08545).
2-Oxoadipate <=> Glutaryl-CoA. 2-Oxoadipate + CoA + NAD+ <=> Glutaryl-CoA + CO2 + NADH + H+ (R01933, EC 1.2.1.-). Catalysed by dihydrolipoyl dehydrogenase: lpdA.
Malonyl-[acyl-carrier protein] + Hexadecanoyl-[acp] <=> 3-Oxostearoyl-[acp]. Hexadecanoyl-[acp] + Malonyl-[acyl-carrier protein] <=> 3-Oxostearoyl-[acp] + Acyl-carrier protein + CO2 (R07762, EC 2.3.1.179). Catalysed by 3-oxoacyl-[acyl-carrier-protein] synthase II: GH723_10495.
3-Oxostearoyl-[acp] <=> (3R)-3-Hydroxyoctadecanoyl-[acyl-carrier protein]. 3-Oxostearoyl-[acp] + NADPH + H+ <=> (3R)-3-Hydroxyoctadecanoyl-[acyl-carrier protein] + NADP+ (R07763, EC 1.1.1.100). Catalysed by 3-oxoacyl-[acyl-carrier protein] reductase: GH723_04660, fabG, GH723_14385.
(3R)-3-Hydroxyoctadecanoyl-[acyl-carrier protein] <=> (2E)-Octadecenoyl-[acp]. (3R)-3-Hydroxyoctadecanoyl-[acyl-carrier protein] <=> (2E)-Octadecenoyl-[acp] + H2O (R07764, EC 2.3.1.-, 4.2.1.-). Catalysed by 3-hydroxyacyl-[acyl-carrier-protein] dehydratase: fabZ.
(2E)-Octadecenoyl-[acp] <=> Octadecanoyl-[acyl-carrier protein]. (2E)-Octadecenoyl-[acp] + NADH + H+ <=> Octadecanoyl-[acyl-carrier protein] + NAD+ (R07765, EC 1.3.1.9). Catalysed by enoyl-[acyl-carrier protein] reductase II: GH723_09295.
Octanoic acid <=> [Lipoyl-carrier protein E2]-N6-octanoyl-L-lysine. ATP + Octanoic acid + Lipoyl-carrier protein E2 <=> [Lipoyl-carrier protein E2]-N6-octanoyl-L-lysine + AMP + Diphosphate (R12429, EC 6.3.1.20). Catalysed by lipoate---protein ligase: GH723_10865.
Retinol <=> Retinal. Retinol + NAD+ <=> Retinal + NADH + H+ (R02124, EC 1.1.1.1). Catalysed by S-(hydroxymethyl)glutathione dehydrogenase / alcohol dehydrogenase: GH723_05045, GH723_09770; alcohol dehydrogenase, propanol-preferring: GH723_16810.
CoA <=> Acyl-carrier protein. CoA + Apo-[acyl-carrier protein] <=> Adenosine 3',5'-bisphosphate + Acyl-carrier protein (R01625, EC 2.7.8.7, 2.7.8.-). Catalysed by holo-[acyl-carrier protein] synthase: GH723_01535, GH723_02635; 4'-phosphopantetheinyl transferase: GH723_06380.
Hexadecanoyl-[acp] <=> Hexadecenoyl-[acyl-carrier protein]. Hexadecanoyl-[acp] + 2 Reduced ferredoxin + Oxygen + 2 H+ <=> Hexadecenoyl-[acyl-carrier protein] + 2 Oxidized ferredoxin + 2 H2O (R08161, EC 1.14.19.2). Catalysed by acyl-[acyl-carrier protein] desaturase: GH723_00635.
Acetoacetyl-CoA <=> Acetoacetate. ATP + Acetoacetate + CoA <=> AMP + Diphosphate + Acetoacetyl-CoA (R01357, EC 6.2.1.16). Catalysed by acetoacetyl-CoA synthetase: GH723_03775.
Acetoacetyl-CoA <=> (S)-3-Hydroxybutanoyl-CoA. (S)-3-Hydroxybutanoyl-CoA + NADP+ <=> Acetoacetyl-CoA + NADPH + H+ (R01976, EC 1.1.1.157). Catalysed by 3-hydroxybutyryl-CoA dehydrogenase: GH723_16465.
Butanoyl-CoA <=> Crotonoyl-CoA. Butanoyl-CoA + NADP+ <=> Crotonoyl-CoA + NADPH + H+ (R09738, EC 1.3.1.86). Catalysed by crotonyl-CoA reductase: ccrA (GH723_16625).
Propanoyl-CoA <=> 2-Methylacetoacetyl-CoA. Propanoyl-CoA + Acetyl-CoA <=> CoA + 2-Methylacetoacetyl-CoA (R00927, EC 2.3.1.16). Catalysed by acetyl-CoA acyltransferase: GH723_06435, GH723_16965, GH723_16880.

Name of this pathway: Metabolic pathways - Actinomarinicola tropica
KEGG pathway atq01100
